Fatty acid elongation in Thermomonospora curvata (strain ATCC 19995 / DSM 43183 / JCM 3096 / NCIMB 10081)
Subsystem of Path2Models BMID000000141513, a genome-scale metabolic model of Thermomonospora curvata (strain ATCC 19995 / DSM 43183 / JCM 3096 / NCIMB 10081). It holds 20 reactions and 47 genes.
The model assigns no subsystems; reactions are grouped by the KEGG pathway of their KEGG reaction, so a group may be only a fragment of its pathway. Arrows are two-way because the pipeline did not curate directions.

1. butanoyl-CoA:acetyl-CoA C-butanoyltransferase (MNXR343_i), EC 2.3.1.155, 2.3.1.16, 2.3.1.9
   CoA + 3-oxohexanoyl-CoA ⇌ acetyl-CoA(4-) + butanoyl-CoA  (intracellular)
   Genes: Tcur_0842 or Tcur_1472 or Tcur_1860 or Tcur_2713 or Tcur_3474 or Tcur_3495 or Tcur_3654 or Tcur_3890 or Tcur_3981 or Tcur_1760
   KEGG R01177

2. Hexanoyl-CoA:acetyl-CoA C-acyltransferase (MNXR344_i), EC 2.3.1.155, 2.3.1.16, 2.3.1.9
   CoA + 3-oxooctanoyl-CoA ⇌ acetyl-CoA(4-) + hexanoyl-CoA  (intracellular)
   Genes: Tcur_1760
   KEGG R04747

3. Octanoyl-CoA:acetyl-CoA C-acyltransferase (MNXR345_i), EC 2.3.1.155, 2.3.1.16, 2.3.1.9
   CoA + 3-oxodecanoyl-CoA ⇌ acetyl-CoA(4-) + octanoyl-CoA(4-)  (intracellular)
   Genes: Tcur_1760
   KEGG R03778

4. Decanoyl-CoA:acetyl-CoA C-acyltransferase (MNXR346_i), EC 2.3.1.155, 2.3.1.16, 2.3.1.9
   CoA + 3-oxolauroyl-CoA ⇌ acetyl-CoA(4-) + decanoyl-CoA  (intracellular)
   Genes: Tcur_1760
   KEGG R04742

5. Lauroyl-CoA:acetyl-CoA C-acyltransferase (MNXR347_i), EC 2.3.1.155, 2.3.1.16, 2.3.1.9
   CoA + 3-oxotetradecanoyl-CoA ⇌ acetyl-CoA(4-) + lauroyl-CoA(4-)  (intracellular)
   Genes: Tcur_1760
   KEGG R03858

6. myristoyl-CoA:acetylCoA C-myristoyltransferase (MNXR348_i), EC 2.3.1.155, 2.3.1.16, 2.3.1.9
   CoA + 3-oxopalmitoyl-CoA(4-) ⇌ acetyl-CoA(4-) + myristoyl-CoA(4-)  (intracellular)
   Genes: Tcur_1760
   KEGG R03991

7. trans-Tetradec-2-enoyl-CoA reductase (MNXR15513_i), EC 1.3.1.38, 1.3.1.8
   H(+) + NADPH + trans-tetradec-2-enoyl-CoA ⇌ myristoyl-CoA(4-) + NADP(+)  (intracellular)
   Genes: Tcur_1158 or Tcur_2090
   KEGG R03989

8. hexadecanoyl-CoA:NADP+ trans-2-oxidoreductase (MNXR14765_i), EC 1.3.1.38, 1.3.1.8
   H(+) + (E)-hexadec-2-enoyl-CoA + NADPH ⇌ NADP(+) + palmitoyl-CoA  (intracellular)
   Genes: Tcur_1158 or Tcur_2090
   KEGG R01278

9. trans-Dodec-2-enoyl-CoA reductase (MNXR15466_i), EC 1.3.1.38, 1.3.1.8
   H(+) + NADPH + trans-dodec-2-enoyl-CoA(4-) ⇌ lauroyl-CoA(4-) + NADP(+)  (intracellular)
   Genes: Tcur_1158 or Tcur_2090
   KEGG R03856

10. trans-Dec-2-enoyl-CoA reductase (MNXR15771_i), EC 1.3.1.38, 1.3.1.8
   H(+) + trans-dec-2-enoyl-CoA + NADPH ⇌ decanoyl-CoA + NADP(+)  (intracellular)
   Genes: Tcur_1158 or Tcur_2090
   KEGG R04753

11. trans-Oct-2-enoyl-CoA reductase (MNXR11079_i), EC 1.3.1.38, 1.3.1.8
   H(+) + NADPH + trans-oct-2-enoyl-CoA ⇌ octanoyl-CoA(4-) + NADP(+)  (intracellular)
   Genes: Tcur_1158 or Tcur_2090
   KEGG R03776

12. trans-Hex-2-enoyl-CoA reductase (MNXR11078_i), EC 1.3.1.38, 1.3.1.8
   H(+) + NADPH + trans-hex-2-enoyl-CoA ⇌ NADP(+) + hexanoyl-CoA  (intracellular)
   Genes: Tcur_1158 or Tcur_1227 or Tcur_2090
   KEGG R06985

13. acyl-CoA:NADP+ 2-oxidoreductase (MNXR47439_i), EC 1.3.1.37, 1.3.1.38, 1.3.1.8, 1.3.1.93
   H(+) + trans-2,3-didehydroacyl-CoA + NADPH ⇌ acyl-CoA + NADP(+)  (intracellular)
   Genes: MetaCyc_GHHD_4827_MONOMER
   KEGG R00385, R00387

14. Palmitoyl-CoA hydrolase (MNXR1988_i), EC 3.1.2.2, 3.1.2.22
   H2O + palmitoyl-CoA ⇌ H(+) + palmitate + CoA  (intracellular)
   Genes: Tcur_3742 or Tcur_1238 or Tcur_1581 or Tcur_1727 or Tcur_2259 or Tcur_3051 or Tcur_3839
   KEGG R01274

15. (S)-Hydroxyhexanoyl-CoA hydro-lyase (MNXR1866_i), EC 4.2.1.-, 4.2.1.17, 4.2.1.74
   H2O + trans-hex-2-enoyl-CoA ⇌ (S)-3-hydroxyhexanoyl-CoA  (intracellular)
   Genes: Tcur_0577 or Tcur_2372 or Tcur_2497 or Tcur_3985 or Tcur_4614 or Tcur_4618
   KEGG R04749

16. (S)-Hydroxyoctanoyl-CoA hydro-lyase (MNXR1867_i), EC 4.2.1.17, 4.2.1.74
   H2O + trans-oct-2-enoyl-CoA ⇌ (S)-3-hydroxyoctanoyl-CoA  (intracellular)
   Genes: Tcur_0577 or Tcur_2372 or Tcur_2497 or Tcur_3985 or Tcur_4614 or Tcur_4618
   KEGG R04746

17. (S)-Hydroxydecanoyl-CoA hydro-lyase (MNXR1868_i), EC 4.2.1.17, 4.2.1.74
   H2O + trans-dec-2-enoyl-CoA ⇌ (S)-3-hydroxydecanoyl-CoA  (intracellular)
   Genes: Tcur_0577 or Tcur_2372 or Tcur_2497 or Tcur_3985 or Tcur_4614 or Tcur_4618 or MetaCyc_GHHD_339_MONOMER or MetaCyc_GHHD_588_MONOMER or MetaCyc_GHHD_784_MONOMER or MetaCyc_GHHD_1166_MONOMER or MetaCyc_GHHD_1248_MONOMER or MetaCyc_GHHD_2287_MONOMER or MetaCyc_GHHD_2419_MONOMER or MetaCyc_GHHD_2544_MONOMER or MetaCyc_GHHD_2634_MONOMER or MetaCyc_GHHD_2750_MONOMER or MetaCyc_GHHD_2753_MONOMER or MetaCyc_GHHD_2773_MONOMER or MetaCyc_GHHD_2861_MONOMER or MetaCyc_GHHD_3000_MONOMER or MetaCyc_GHHD_3512_MONOMER or MetaCyc_GHHD_3732_MONOMER or MetaCyc_GHHD_4050_MONOMER or MetaCyc_GHHD_4686_MONOMER or MetaCyc_GHHD_4690_MONOMER or MetaCyc_GHHD_4805_MONOMER
   KEGG R04744

18. (S)-3-Hydroxydodecanoyl-CoA hydro-lyase (MNXR1869_i), EC 4.2.1.17, 4.2.1.74
   H2O + trans-dodec-2-enoyl-CoA(4-) ⇌ (S)-3-hydroxylauroyl-CoA  (intracellular)
   Genes: Tcur_0577 or Tcur_2372 or Tcur_2497 or Tcur_3985 or Tcur_4614 or Tcur_4618
   KEGG R04170

19. (S)-3-Hydroxytetradecanoyl-CoA hydro-lyase (MNXR1870_i), EC 4.2.1.17, 4.2.1.74
   H2O + trans-tetradec-2-enoyl-CoA ⇌ (S)-3-hydroxytetradecanoyl-CoA  (intracellular)
   Genes: Tcur_0577 or Tcur_2372 or Tcur_2497 or Tcur_3985 or Tcur_4614 or Tcur_4618
   KEGG R04740

20. (S)-3-Hydroxyhexadecanoyl-CoA hydro-lyase (MNXR1871_i), EC 4.2.1.17, 4.2.1.74
   H2O + (E)-hexadec-2-enoyl-CoA ⇌ (S)-3-hydroxypalmitoyl-CoA  (intracellular)
   Genes: Tcur_0577 or Tcur_2372 or Tcur_2497 or Tcur_3985 or Tcur_4614 or Tcur_4618
   KEGG R04738